Nucleotide Salvage Pathway in Achromobacter xylosoxidans
Subsystem of Achromobacter xylosoxidans GCA_001276005.1 (cristalzucsd/Achromobacter_xylosoxidans), a genome-scale metabolic model of Achromobacter xylosoxidans. It holds 124 reactions and 58 genes.
The model file names no subsystems; reactions are grouped by the subsystem or pathway that their identifiers have in BiGG, VMH, KEGG or MetaCyc, so a group may be only a fragment of its pathway.

reaction | equation | compartment | EC | gene rule | PMID
Xanthine phosphoribosyltransferase | Xanthine + 5-Phospho-alpha-D-ribose 1-diphosphate => Diphosphate + Xanthosine 5'-phosphate | cytoplasm | 2.4.2.8, 2.4.2.22 | G_KOQ22801__46__1 [KOQ22801.1] | -
5'-nucleotidase (XMP) | Xanthosine 5'-phosphate + H2O => Xanthosine + Phosphate | cytoplasm | 3.1.3.5 | G_KOQ29228__46__1 [KOQ29228.1] or G_KOQ23380__46__1 [KOQ23380.1] | -
Nucleoside diphosphatase  GDP | GDP + H2O => H+ + Phosphate + GMP | cytoplasm | 3.6.1.6, 3.6.1.5, 3.6.1.42 | - | -
5'-nucleotidase (GMP) | GMP + H2O => Phosphate + Guanosine | cytoplasm | 3.1.3.5 | G_KOQ29228__46__1 [KOQ29228.1] or G_KOQ23380__46__1 [KOQ23380.1] | -
Guanosine kinase | ATP + Guanosine => H+ + ADP + GMP | cytoplasm | 2.7.1.73 | - | -
Guanylate kinase (GMP:ATP) | ATP + GMP <=> ADP + GDP | cytoplasm | 2.7.4.8 | G_KOQ22335__46__1 [KOQ22335.1] | -
Nucleoside diphosphatase  UDP | H2O + UDP => H+ + UMP + Phosphate | cytoplasm | 3.6.1.6, 3.6.1.5, 3.1.3.2, 3.6.1.9 | G_KOQ21248__46__1 [KOQ21248.1] or G_KOQ21665__46__1 [KOQ21665.1] | -
5'-nucleotidase (UMP) | UMP + H2O => Phosphate + Uridine | cytoplasm | 3.1.3.5 | G_KOQ29228__46__1 [KOQ29228.1] or G_KOQ23380__46__1 [KOQ23380.1] | -
Pyrimidine-nucleoside phosphorylase (uracil) | Phosphate + Uridine <=> Alpha-D-Ribose 1-phosphate + Uracil | cytoplasm | 2.4.2.3, 2.4.2.2 | - | -
Purine-nucleoside phosphorylase (Adenosine) | Phosphate + Adenosine <=> Alpha-D-Ribose 1-phosphate + Adenine | cytoplasm | 2.4.2.1 | - | -
Purine-nucleoside phosphorylase (Deoxyadenosine) | Phosphate + Deoxyadenosine <=> 2-Deoxy-D-ribose 1-phosphate + Adenine | cytoplasm | 2.4.2.1 | - | -
Deoxyuridine phosphorylase | Deoxyuridine + Phosphate <=> 2-Deoxy-D-ribose 1-phosphate + Uracil | cytoplasm | 2.4.2.3, 2.4.2.1, 2.4.2.4, 2.4.2.2 | - | -
Thymidine phosphorylase | Phosphate + Thymidine <=> 2-Deoxy-D-ribose 1-phosphate + Thymine | cytoplasm | 2.4.2.4, 2.4.2.2 | - | -
Uracil phosphoribosyltransferase | Uracil + 5-Phospho-alpha-D-ribose 1-diphosphate => UMP + Diphosphate | cytoplasm | 2.4.2.9 | G_KOQ27151__46__1 [KOQ27151.1] | -
UMP kinase | UMP + ATP <=> ADP + UDP | cytoplasm | 2.7.4.4, 2.7.4.22, 2.7.4.14 | G_KOQ21658__46__1 [KOQ21658.1] | -
Dihydrouracil dehydrogenase (NAD) | NAD+ + 5,6-dihydrouracil <=> H+ + Uracil + NADH | cytoplasm | 1.3.1.1 | G_KOQ21605__46__1 [KOQ21605.1] | -
Pyrimidine oxygenase | H+ + O2 + Uracil + NADH => Ureidoacrylate peracid + NAD+ | cytoplasm | - | G_KOQ21692__46__1 [KOQ21692.1] | -
Adenine phosphoribosyltransferase | 5-Phospho-alpha-D-ribose 1-diphosphate + Adenine => Diphosphate + AMP | cytoplasm | 2.4.2.8, 2.4.2.7 | G_KOQ30803__46__1 [KOQ30803.1] | -
Adenine deaminase | H+ + H2O + Adenine => Ammonium + Hypoxanthine | cytoplasm | 3.5.4.2 | - | -
Hypoxanthine phosphoribosyltransferase (Hypoxanthine) | 5-Phospho-alpha-D-ribose 1-diphosphate + Hypoxanthine => IMP + Diphosphate | cytoplasm | 2.4.2.8 | - | -
5'-nucleotidase (IMP) | IMP + H2O => Phosphate + Inosine | cytoplasm | 3.1.3.5, 3.1.3.99 | G_KOQ29228__46__1 [KOQ29228.1] or G_KOQ23380__46__1 [KOQ23380.1] | -
Purine-nucleoside phosphorylase (Inosine) | Phosphate + Inosine <=> Alpha-D-Ribose 1-phosphate + Hypoxanthine | cytoplasm | 2.4.2.15, 2.4.2.1 | - | -
Insosine kinase | ATP + Inosine => H+ + IMP + ADP | cytoplasm | 2.7.1.73 | - | -
Uridine kinase  ATPUridine | ATP + Uridine => H+ + UMP + ADP | cytoplasm | 2.7.1.48, 2.7.1.213 | - | -
Nucleoside triphosphate tripolyhydrolase | H2O + GTP => Inorganic triphosphate + Guanosine | cytoplasm | - | G_KOQ30555__46__1 [KOQ30555.1] | -
Ribonucleoside-diphosphate reductase (ADP) | ADP + Reduced thioredoxin => DADP + Oxidized thioredoxin + H2O | cytoplasm | 1.17.4.1 | G_KOQ25442__46__1 [KOQ25442.1] and G_KOQ25441__46__1 [KOQ25441.1] | -
Nucleoside-diphosphate kinase (ATP:dADP) | DADP + ATP <=> ADP + DATP | cytoplasm | 2.7.4.6 | G_KOQ21474__46__1 [KOQ21474.1] | -
DATP amine hydrolysis (spontaneous) | H+ + DATP + H2O => Ammonium + DITP(4-) | cytoplasm | - | none (spontaneous) | -
Nucleoside triphosphate pyrophosphorylase (ditp) | DITP(4-) + H2O => H+ + DIMP C10H12N4O7P + Diphosphate | cytoplasm | 3.6.1.66, 3.6.1.- | G_KOQ27082__46__1 [KOQ27082.1] | -
5'-nucleotidase (dIMP) | DIMP C10H12N4O7P + H2O => Phosphate + Deoxyinosine | cytoplasm | - | G_KOQ23380__46__1 [KOQ23380.1] | -
Nucleoside triphosphate pyrophosphorylase (datp) | DATP + H2O => H+ + Diphosphate + DAMP | cytoplasm | 3.6.1.19, 3.6.1.9 | G_KOQ21665__46__1 [KOQ21665.1] | -
5'-nucleotidase (dAMP) | H2O + DAMP => Phosphate + Deoxyadenosine | cytoplasm | 3.1.3.5, 3.1.3.89 | G_KOQ23380__46__1 [KOQ23380.1] | -
Deoxyadenosine deaminase | H+ + Deoxyadenosine + H2O => Ammonium + Deoxyinosine | cytoplasm | 3.5.4.4 | G_KOQ20290__46__1 [KOQ20290.1] | -
Deoxyadenylate kinase | ATP + DAMP <=> DADP + ADP | cytoplasm | 2.7.4.11, 2.7.4.13, 2.7.4.3 | G_KOQ24760__46__1 [KOQ24760.1] | -
Ribonucleoside-diphosphate reductase (UDP) | Reduced thioredoxin + UDP => DUDP + Oxidized thioredoxin + H2O | cytoplasm | 1.17.4.1 | G_KOQ25442__46__1 [KOQ25442.1] and G_KOQ25441__46__1 [KOQ25441.1] | -
Nucleoside-diphosphate kinase (ATP:dUDP) | DUDP + ATP <=> DUTP + ADP | cytoplasm | 2.7.4.6 | G_KOQ21474__46__1 [KOQ21474.1] | -
DUTP diphosphatase | DUTP + H2O => H+ + Diphosphate + DUMP | cytoplasm | 3.6.1.-, 3.6.1.23, 3.6.1.9 | G_KOQ22633__46__1 [KOQ22633.1] or G_KOQ21665__46__1 [KOQ21665.1] | -
Thymidylate synthase | 5,10-Methylenetetrahydrofolate + DUMP => DTMP + 7,8-Dihydrofolate | cytoplasm | 2.1.1.45 | G_KOQ28743__46__1 [KOQ28743.1] | -
5'-nucleotidase (dTMP) | DTMP + H2O => Phosphate + Thymidine | cytoplasm | 3.1.3.35, 3.1.3.89, 3.1.3.5 | G_KOQ23380__46__1 [KOQ23380.1] | -
Thymidine kinase (ATP:thymidine) | Thymidine + ATP => H+ + ADP + DTMP | cytoplasm | 2.7.1.145, 2.7.1.21 | G_KOQ29867__46__1 [KOQ29867.1] or G_KOQ19231__46__1 [KOQ19231.1] | -
DTMP kinase | ATP + DTMP <=> ADP + DTDP | cytoplasm | 2.7.4.13, 2.7.4.12, 2.7.4.9 | G_KOQ19903__46__1 [KOQ19903.1] | -
Nucleoside-diphosphate kinase (ATP:dTDP) | ATP + DTDP <=> ADP + DTTP | cytoplasm | 2.7.4.6 | G_KOQ21474__46__1 [KOQ21474.1] | -
Nucleoside triphosphate pyrophosphorylase (dttp) | DTTP + H2O => H+ + DTMP + Diphosphate | cytoplasm | 3.6.1.19, 3.6.1.9 | G_KOQ21665__46__1 [KOQ21665.1] | -
RE2954 | Phosphoenolpyruvate + H+ + DTDP => DTTP + Pyruvate | cytoplasm | - | G_KOQ27790__46__1 [KOQ27790.1] | -
5'-nucleotidase (dUMP) | H2O + DUMP => Deoxyuridine + Phosphate | cytoplasm | 3.1.3.5, 3.1.3.89 | G_KOQ29228__46__1 [KOQ29228.1] or G_KOQ23380__46__1 [KOQ23380.1] | -
Deoxyuridine kinase (ATP:Deoxyuridine) | Deoxyuridine + ATP => H+ + ADP + DUMP | cytoplasm | 2.7.1.145, 2.7.1.21 | G_KOQ21135__46__1 [KOQ21135.1] | -
5'-nucleotidase (CMP) | H2O + CMP => Cytidine + Phosphate | cytoplasm | 3.1.3.5, 3.1.3.91 | G_KOQ23380__46__1 [KOQ23380.1] | -
Cytidine kinase (GTP) | Cytidine + GTP => H+ + GDP + CMP | cytoplasm | 2.7.1.48, 2.7.1.213 | G_KOQ22765__46__1 [KOQ22765.1] | -
ATP:cytidine 5'-phosphotransferase | Cytidine + ATP => H+ + ADP + CMP | cytoplasm | 2.7.1.48, 2.7.1.213 | - | -
5'-nucleotidase (AMP) | H2O + AMP => Phosphate + Adenosine | cytoplasm | 3.1.3.5 | G_KOQ29228__46__1 [KOQ29228.1] or G_KOQ23380__46__1 [KOQ23380.1] | -
Adenosine kinase | ATP + Adenosine => H+ + ADP + AMP | cytoplasm | 2.7.1.74, 2.7.1.20 | G_KOQ24760__46__1 [KOQ24760.1] | -
Adenosine deaminase | H+ + Adenosine + H2O => Ammonium + Inosine | cytoplasm | 3.5.4.4 | G_KOQ20290__46__1 [KOQ20290.1] | -
Adenylate kinase | ATP + AMP <=> 2 ADP | cytoplasm | 2.7.4.3 | G_KOQ24760__46__1 [KOQ24760.1] | -
Nucleoside-diphosphate kinase (ATP:UDP) | ATP + UDP <=> ADP + UTP | cytoplasm | 2.7.4.6 | G_KOQ21474__46__1 [KOQ21474.1] | -
Ribonucleoside-triphosphate reductase (UTP) (flavodoxin) | 2 Flavodoxin reduced + 2 H+ + UTP => DUTP + H2O + 2 Flavodoxin semi oxidized | cytoplasm | - | G_KOQ21602__46__1 [KOQ21602.1] | -
Nucleoside triphosphate pyrophosphorylase (utp) | UTP + H2O => H+ + UMP + Diphosphate | cytoplasm | 3.6.1.8, 3.6.1.9 | G_KOQ21665__46__1 [KOQ21665.1] | -
Nucleoside-diphosphate kinase (ATP:GDP) | ATP + GDP <=> ADP + GTP | cytoplasm | 2.7.4.6 | G_KOQ21474__46__1 [KOQ21474.1] | -
ADPribose diphosphatase | ADPribose + H2O => Alpha-D-Ribose 5-phosphate + 2 H+ + AMP | cytoplasm | 3.6.1.13 | G_KOQ22497__46__1 [KOQ22497.1] or G_KOQ17478__46__1 [KOQ17478.1] | -
AMP nucleosidase | H2O + AMP => Alpha-D-Ribose 5-phosphate + Adenine | cytoplasm | 3.2.2.4 | G_KOQ27093__46__1 [KOQ27093.1] | -
Cytosine deaminase | H+ + H2O + Cytosine => Ammonium + Uracil | cytoplasm | 3.5.4.1 | G_KOQ25545__46__1 [KOQ25545.1] or G_KOQ25545__46__1 [KOQ25545.1] or G_KOQ29134__46__1 [KOQ29134.1] | -
Ap5A hydrolase | H2O + P1,P5-Bis(5'-adenosyl) pentaphosphate => 2 H+ + ADP + ATP | cytoplasm | 3.6.1.61 | G_KOQ21273__46__1 [KOQ21273.1] | -
Adenylate cyclase | ATP => Diphosphate + CAMP | cytoplasm | 4.6.1.1 | G_KOQ19230__46__1 [KOQ19230.1] or G_KOQ19230__46__1 [KOQ19230.1] or G_KOQ30820__46__1 [KOQ30820.1] | -
3',5'-cyclic-nucleotide phosphodiesterase | H2O + CAMP => H+ + AMP | cytoplasm | 3.1.4.53, 3.1.4.17 | G_KOQ28437__46__1 [KOQ28437.1] or G_KOQ29523__46__1 [KOQ29523.1] | -
Nucleoside-triphosphatase (GTP) | H2O + GTP => H+ + Phosphate + GDP | cytoplasm | 3.6.1.5, 3.6.5.5, 3.6.1.15, 3.6.5.3, 3.6.5.1, 3.6.5.2, 3.6.5.6, 3.6.5.4 | G_KOQ28919__46__1 [KOQ28919.1] or G_KOQ27499__46__1 [KOQ27499.1] or G_KOQ31108__46__1 [KOQ31108.1] or G_KOQ21464__46__1 [KOQ21464.1] | -
Adentylate kinase (GTP) | GTP + AMP <=> ADP + GDP | cytoplasm | 2.7.4.10, 2.7.4.4 | G_KOQ24760__46__1 [KOQ24760.1] | -
Gp4G hydrolase | P1,P4-Bis(5'-guanosyl) tetraphosphate + H2O => 2 H+ + 2 GDP | cytoplasm | - | G_KOQ21273__46__1 [KOQ21273.1] | -
Cytidylate kinase (CMP) | ATP + CMP <=> ADP + CDP | cytoplasm | 2.7.4.25, 2.7.4.14 | G_KOQ22707__46__1 [KOQ22707.1] | -
CDP phosphohydrolase | H2O + CDP => H+ + Phosphate + CMP | cytoplasm | 3.6.1.6, 3.6.1.5 | - | -
Ribonucleoside-diphosphate reductase (CDP) | Reduced thioredoxin + CDP => Oxidized thioredoxin + H2O + DCDP | cytoplasm | 1.17.4.1 | G_KOQ25442__46__1 [KOQ25442.1] and G_KOQ25441__46__1 [KOQ25441.1] | -
Nucleoside-diphosphate kinase (ATP:dCDP) | ATP + DCDP <=> ADP + DCTP | cytoplasm | 2.7.4.6 | G_KOQ21474__46__1 [KOQ21474.1] | -
DCTP deaminase | H+ + DCTP + H2O => DUTP + Ammonium | cytoplasm | 3.5.4.13 | G_KOQ26881__46__1 [KOQ26881.1] | -
Nucleoside triphosphate pyrophosphorylase (dctp) | DCTP + H2O => H+ + Diphosphate + DCMP | cytoplasm | 3.6.1.9, 3.6.1.12, 3.6.1.65 | G_KOQ21665__46__1 [KOQ21665.1] | -
Cytidylate kinase (dCMP) | ATP + DCMP <=> ADP + DCDP | cytoplasm | 2.7.4.13, 2.7.4.14, 2.7.4.25 | G_KOQ22707__46__1 [KOQ22707.1] | -
5'-nucleotidase (dCMP) | DCMP + H2O => Phosphate + Deoxycytidine | cytoplasm | 3.1.3.5, 3.1.3.89 | G_KOQ29228__46__1 [KOQ29228.1] or G_KOQ23380__46__1 [KOQ23380.1] | -
Nucleoside-diphosphate kinase (ATP:CDP) | ATP + CDP <=> CTP + ADP | cytoplasm | 2.7.4.6 | G_KOQ21474__46__1 [KOQ21474.1] | -
Nucleoside-triphosphatase (CTP) | CTP + H2O => H+ + Phosphate + CDP | cytoplasm | 3.6.1.5, 3.6.1.15 | G_KOQ28919__46__1 [KOQ28919.1] | -
Ribonucleoside-diphosphate reductase (CDP) (glutaredoxin) | Glutaredoxin (reduced) + CDP => H2O + DCDP + Glutaredoxin (oxidized) | cytoplasm | - | G_KOQ25442__46__1 [KOQ25442.1] | -
Pyruvate kinase(4) | Phosphoenolpyruvate + H+ + CDP => CTP + Pyruvate | cytoplasm | 2.7.1.40 | G_KOQ27790__46__1 [KOQ27790.1] | -
Ribonucleoside-triphosphate reductase (CTP) (flavodoxin) | 2 Flavodoxin reduced + 2 H+ + CTP => DCTP + H2O + 2 Flavodoxin semi oxidized | cytoplasm | - | G_KOQ21602__46__1 [KOQ21602.1] | -
Nucleoside triphosphate pyrophosphorylase (ctp) | CTP + H2O => H+ + Diphosphate + CMP | cytoplasm | 3.6.1.8, 3.6.1.9, 3.6.1.65 | G_KOQ21665__46__1 [KOQ21665.1] | -
5'-nucleotidase (dGMP) | H2O + DGMP => Deoxyguanosine + Phosphate | periplasm | 3.1.3.5, 3.1.3.89 | G_KOQ29228__46__1 [KOQ29228.1] or G_KOQ23380__46__1 [KOQ23380.1] | -
Ribonucleoside-diphosphate reductase (UDP) (glutaredoxin) | Glutaredoxin (reduced) + UDP => DUDP + H2O + Glutaredoxin (oxidized) | cytoplasm | - | G_KOQ25442__46__1 [KOQ25442.1] | -
Ribonucleoside-diphosphate reductase (ADP) (glutaredoxin) | ADP + Glutaredoxin (reduced) => DADP + H2O + Glutaredoxin (oxidized) | cytoplasm | - | (G_KOQ25441__46__1 [KOQ25441.1] and G_KOQ25442__46__1 [KOQ25442.1]) or (G_KOQ22233__46__1 [KOQ22233.1] and G_KOQ22231__46__1 [KOQ22231.1]) | -
Ribonucleoside-diphosphate reductase (GDP) (glutaredoxin) | Glutaredoxin (reduced) + GDP => DGDP + H2O + Glutaredoxin (oxidized) | cytoplasm | - | (G_KOQ25441__46__1 [KOQ25441.1] and G_KOQ25442__46__1 [KOQ25442.1]) or (G_KOQ22233__46__1 [KOQ22233.1] and G_KOQ22231__46__1 [KOQ22231.1]) | -
Nucleoside-diphosphate kinase (ATP:dGDP) | DGDP + ATP <=> ADP + DGTP | cytoplasm | 2.7.4.6 | G_KOQ21474__46__1 [KOQ21474.1] | -
Nucleoside triphosphate tripolyhydrolase | H2O + DGTP => Inorganic triphosphate + Deoxyguanosine | cytoplasm | 3.1.5.1 | G_KOQ30555__46__1 [KOQ30555.1] | -
Nucleoside triphosphate pyrophosphorylase (dgtp) | H2O + DGTP => H+ + Diphosphate + DGMP | cytoplasm | 3.6.1.-, 3.6.1.19, 3.6.1.9 | G_KOQ21665__46__1 [KOQ21665.1] | -
5'-nucleotidase (dGMP) | DGMP + H2O => Phosphate + Deoxyguanosine | cytoplasm | 3.1.3.5, 3.1.3.89 | G_KOQ29228__46__1 [KOQ29228.1] or G_KOQ23380__46__1 [KOQ23380.1] | -
Deoxyguanylate kinase (dGMP:ATP) | ATP + DGMP <=> ADP + DGDP | cytoplasm | 2.7.4.13, 2.7.4.12, 2.7.4.8 | G_KOQ22335__46__1 [KOQ22335.1] | -
Guanylate cyclase | GTP => Diphosphate + 3',5'-Cyclic GMP | cytoplasm | 4.6.1.2, 4.6.1.1 | G_KOQ19230__46__1 [KOQ19230.1] or G_KOQ19230__46__1 [KOQ19230.1] or G_KOQ30820__46__1 [KOQ30820.1] | -
3',5'-cyclic-nucleotide phosphodiesterase | H2O + 3',5'-Cyclic GMP => H+ + GMP | cytoplasm | 3.1.4.35, 3.1.4.17 | G_KOQ28437__46__1 [KOQ28437.1] or G_KOQ29523__46__1 [KOQ29523.1] | -
ATP amine hydrolysis (spontaneous) | H+ + ATP + H2O => Ammonium + ITP | cytoplasm | 3.5.4.17, 3.5.4.18 | none (spontaneous) | -
Adentylate kinase (ITP) | ITP + AMP <=> ADP + IDP | cytoplasm | - | G_KOQ24760__46__1 [KOQ24760.1] | -
Nucleoside-triphosphatase (ITP) | H2O + ITP => H+ + Phosphate + IDP | cytoplasm | 3.6.1.5 | G_KOQ28919__46__1 [KOQ28919.1] | -
Nucleoside triphosphate pyrophosphorylase (itp) | H2O + ITP => H+ + IMP + Diphosphate | cytoplasm | 3.6.1.8, 3.6.1.-, 3.6.1.9 | G_KOQ21665__46__1 [KOQ21665.1] | -
5'-nucleotidase (XMP) | H2O + Xanthosine 5'-phosphate => Xanthosine + Phosphate | periplasm | 3.1.3.5 | G_KOQ29228__46__1 [KOQ29228.1] or G_KOQ23380__46__1 [KOQ23380.1] | -
5'-nucleotidase (dUMP) | DUMP + H2O => Deoxyuridine + Phosphate | periplasm | 3.1.3.5, 3.1.3.89 | G_KOQ29228__46__1 [KOQ29228.1] or G_KOQ23380__46__1 [KOQ23380.1] | -
5'-nucleotidase (UMP) | H2O + UMP => Uridine + Phosphate | periplasm | 3.1.3.5 | G_KOQ29228__46__1 [KOQ29228.1] or G_KOQ23380__46__1 [KOQ23380.1] | -
5'-nucleotidase (dCMP) | H2O + DCMP => Deoxycytidine + Phosphate | periplasm | 3.1.3.5, 3.1.3.89 | G_KOQ29228__46__1 [KOQ29228.1] or G_KOQ23380__46__1 [KOQ23380.1] | -
5'-nucleotidase (CMP) | H2O + CMP => Cytidine + Phosphate | periplasm | 3.1.3.5, 3.1.3.91 | G_KOQ29228__46__1 [KOQ29228.1] or G_KOQ23380__46__1 [KOQ23380.1] | -
5'-nucleotidase (dTMP) | H2O + DTMP => Thymidine + Phosphate | periplasm | 3.1.3.35, 3.1.3.89, 3.1.3.5 | G_KOQ29228__46__1 [KOQ29228.1] or G_KOQ23380__46__1 [KOQ23380.1] | -
5'-nucleotidase (dAMP) | H2O + DAMP => Phosphate + Deoxyadenosine | periplasm | 3.1.3.5, 3.1.3.89 | G_KOQ29228__46__1 [KOQ29228.1] or G_KOQ23380__46__1 [KOQ23380.1] | -
5'-nucleotidase (AMP) | H2O + AMP => Adenosine + Phosphate | periplasm | 3.1.3.5 | G_KOQ29228__46__1 [KOQ29228.1] or G_KOQ23380__46__1 [KOQ23380.1] | -
5'-nucleotidase (GMP) | H2O + GMP => Guanosine + Phosphate | periplasm | 3.1.3.5 | G_KOQ29228__46__1 [KOQ29228.1] or G_KOQ23380__46__1 [KOQ23380.1] | -
Ribonucleoside-diphosphate reductase (GDP) | GDP + Reduced thioredoxin => DGDP + Oxidized thioredoxin + H2O | cytoplasm | 1.17.4.1 | G_KOQ25442__46__1 [KOQ25442.1] and G_KOQ25441__46__1 [KOQ25441.1] | -
Guanine phosphoribosyltransferase | Guanine + 5-Phospho-alpha-D-ribose 1-diphosphate => Diphosphate + GMP | cytoplasm | 2.4.2.8, 2.4.2.7, 2.4.2.22 | G_KOQ22801__46__1 [KOQ22801.1] or G_KOQ30803__46__1 [KOQ30803.1] | -
5'-nucleotidase (IMP) | H2O + IMP => Inosine + Phosphate | periplasm | 3.1.3.5, 3.1.3.99 | G_KOQ29228__46__1 [KOQ29228.1] or G_KOQ23380__46__1 [KOQ23380.1] | -
Diguanylate cyclase | 2 GTP => Cyclic diguanosine monophosphate + 2 Diphosphate | cytoplasm | - | G_KOQ26392__46__1 [KOQ26392.1] or G_KOQ18157__46__1 [KOQ18157.1] or G_KOQ26756__46__1 [KOQ26756.1] or G_KOQ21219__46__1 [KOQ21219.1] or G_KOQ21954__46__1 [KOQ21954.1] | -
Linear diguanylate phosphodiesterase | 5-Phosphoguanylyl(3->5)guanosine + H2O => H+ + 2 GMP | cytoplasm | - | G_KOQ30041__46__1 [KOQ30041.1] | -
Ribonucleoside-triphosphate reductase (ATP) (flavodoxin) | 2 Flavodoxin reduced + 2 H+ + ATP => DATP + H2O + 2 Flavodoxin semi oxidized | cytoplasm | - | G_KOQ21602__46__1 [KOQ21602.1] | -
Ribonucleoside-triphosphate reductase (GTP) (flavodoxin) | 2 Flavodoxin reduced + 2 H+ + GTP => H2O + 2 Flavodoxin semi oxidized + DGTP | cytoplasm | - | G_KOQ21602__46__1 [KOQ21602.1] | -
Ap4A synthetase | H+ + 2 ATP => Diphosphate + P1,P4-Bis(5'-adenosyl) tetraphosphate | cytoplasm | 2.7.7 | G_KOQ19406__46__1 [KOQ19406.1] | -
Ap4A hydrolase | H2O + P1,P4-Bis(5'-adenosyl) tetraphosphate => 2 H+ + 2 ADP | cytoplasm | 3.6.1.41 | G_KOQ21273__46__1 [KOQ21273.1] | -
Peroxyaminoacrylate reductase | NADH + Peroxyaminoacrylate => NAD+ + H2O + 3-Aminoacrylate | cytoplasm | - | G_KOQ28668__46__1 [KOQ28668.1] | -
3-aminoacrylate hydrolase | H+ + H2O + 3-Aminoacrylate => Ammonium + Malonate semialdehyde | cytoplasm | 3.5.1.- | G_KOQ29870__46__1 [KOQ29870.1] | -
Malonic semialdehyde reductase | H+ + Malonate semialdehyde + NADPH => NADP+ + 3-Hydroxypropanoate | cytoplasm | 1.1.1.298, 1.1.1.- | G_KOQ28510__46__1 [KOQ28510.1] | -
Pyruvate kinase(2) | Phosphoenolpyruvate + H+ + UDP => UTP + Pyruvate | cytoplasm | 2.7.1.40 | G_KOQ27790__46__1 [KOQ27790.1] | -
Pyruvate kinase(3) | Phosphoenolpyruvate + H+ + GDP => GTP + Pyruvate | cytoplasm | 2.7.1.40 | G_KOQ27790__46__1 [KOQ27790.1] | -
Nicotinate-nucleotide adenylyltransferase | H+ + ATP + Nicotinate D-ribonucleotide <=> Diphosphate + Deamino-NAD+ | cytoplasm | 2.7.7.18, 2.7.7.1 | G_KOQ20960__46__1 [KOQ20960.1] | -
GTP amine hydrolysis (spontaneous) | H+ + H2O + GTP => XTP + Ammonium | cytoplasm | - | G_KOQ27316__46__1 [KOQ27316.1] | -
Nucleoside triphosphate pyrophosphorylase (xtp) | XTP + H2O => H+ + Diphosphate + Xanthosine 5'-phosphate | cytoplasm | 3.6.1.66, 3.6.1.- | G_KOQ27082__46__1 [KOQ27082.1] | -
Nucleoside triphosphate pyrophosphorylase (atp) | ATP + H2O => H+ + Diphosphate + AMP | cytoplasm | 3.6.1.8, 3.6.1.9 | G_KOQ21665__46__1 [KOQ21665.1] | -
Nucleoside triphosphate pyrophosphorylase (gtp) | H2O + GTP => H+ + Diphosphate + GMP | cytoplasm | 3.6.1.8, 3.6.1.-, 3.6.1.9 | G_KOQ21665__46__1 [KOQ21665.1] | -
Carbamate deaminase | 2 H+ + Carbamate => Ammonium + CO2 | cytoplasm | 4.2.1.104, 3.5.1.110 | G_KOQ21962__46__1 [KOQ21962.1] | -

Genes: G_KOQ22765__46__1, G_KOQ22801__46__1, G_KOQ21474__46__1, G_KOQ21248__46__1, G_KOQ21665__46__1, G_KOQ30555__46__1, G_KOQ25442__46__1, G_KOQ25441__46__1, G_KOQ28743__46__1, G_KOQ29867__46__1, G_KOQ19231__46__1, G_KOQ24760__46__1, G_KOQ29228__46__1, G_KOQ23380__46__1, G_KOQ21658__46__1, G_KOQ21135__46__1, G_KOQ27151__46__1, G_KOQ30803__46__1, G_KOQ22497__46__1, G_KOQ17478__46__1, G_KOQ27093__46__1, G_KOQ26881__46__1, G_KOQ25545__46__1, G_KOQ29134__46__1, G_KOQ21273__46__1, G_KOQ19230__46__1, G_KOQ30820__46__1, G_KOQ28919__46__1, G_KOQ27499__46__1, G_KOQ31108__46__1, G_KOQ21464__46__1, G_KOQ22707__46__1, G_KOQ22233__46__1, G_KOQ22231__46__1, G_KOQ27082__46__1, G_KOQ22633__46__1, G_KOQ28437__46__1, G_KOQ29523__46__1, G_KOQ26392__46__1, G_KOQ18157__46__1, G_KOQ26756__46__1, G_KOQ21219__46__1, G_KOQ21954__46__1, G_KOQ30041__46__1, G_KOQ21602__46__1, G_KOQ27790__46__1, G_KOQ19406__46__1, G_KOQ28668__46__1, G_KOQ20960__46__1, G_KOQ22335__46__1, G_KOQ21605__46__1, G_KOQ19903__46__1, G_KOQ27316__46__1, G_KOQ28510__46__1, G_KOQ29870__46__1, G_KOQ21692__46__1, G_KOQ21962__46__1, G_KOQ20290__46__1